Pseudomonas putida KT2440 (brsynth/rptools): seed:Calvin-Benson cycle
Organism: Pseudomonas putida KT2440
5 reactions and 5 genes.

reaction | equation | compartment | EC | gene rule | PMID
R243773E7 | D-ribulose 5-phosphate ⇌ D-xylulose 5-phosphate | cytoplasm | 5.1.3.1 | Q88QS3_PSEPK | -
RAFECFB27 | D-fructose 1,6-bisphosphate ⇌ D-glyceraldehyde 3-phosphate + dihydroxyacetone phosphate | cytoplasm | 4.1.2.13 | Q88D67_PSEPK | -
R95BAE1CE | H(+) + NADH + 3-phospho-D-glyceroyl phosphate ⇌ D-glyceraldehyde 3-phosphate + NAD(+) + phosphate | cytoplasm | 1.2.1.12, 1.2.1.59 | Q88P44_PSEPK | -
R9FED80B1 | D-glyceraldehyde 3-phosphate ⇌ dihydroxyacetone phosphate | cytoplasm | 5.3.1.1 | TPIS_PSEPK | -
RFDE90BF1 | 3-phospho-D-glycerate + ATP ⇌ 3-phospho-D-glyceroyl phosphate + ADP | cytoplasm | 2.7.2.3 | PGK_PSEPK | -